DP (cumbof/muODE): TCA cycle VII (acetate-producers)
Organism: an organism or community that the file does not name
16 reactions and 4 genes.

reaction | equation | compartment | EC | gene rule | PMID
rxn00256_c0: acetyl-CoA:oxaloacetate C-acetyltransferase (thioester-hydrolysing) | H2O + Acetyl-CoA + Oxaloacetate -> H+ + CoA + Citrate | cytosol | 2.3.3.3, 2.3.3.16, 2.3.3.1 | DS996359_1_57 | -
rxn00973_c0: citrate hydroxymutase | Citrate <-> Isocitrate | cytosol | 4.2.1.3 | DS996359_1_87 | -
rxn00198_c0: Isocitrate:NADP+ oxidoreductase (decarboxylating) | NADP + Isocitrate -> CO2 + NADPH + 2-Oxoglutarate | cytosol | 1.1.1.42 | DS996359_1_56 | -
rxn01387_c0: Isocitrate:NADP+ oxidoreductase (decarboxylating) | NADP + Isocitrate <-> H+ + NADPH + Oxalosuccinate | cytosol | 1.1.1.42 | DS996359_1_56 | -
rxn00199_c0: oxalosuccinate carboxy-lyase (2-oxoglutarate-forming) | H+ + Oxalosuccinate -> CO2 + 2-Oxoglutarate | cytosol | 1.1.1.42 | DS996359_1_56 | -
rxn15278_c0: Isocitrate:NADP+ oxidoreductase | NADP + D-threo-Isocitric acid <-> H+ + NADPH + Oxalosuccinate | cytosol | 1.1.1.42 | DS996359_1_56 | -
rxn15279_c0: Isocitrate:NADP+ oxidoreductase | NADP + D-erythro-Isocitric acid <-> H+ + NADPH + Oxalosuccinate | cytosol | 1.1.1.42 | DS996359_1_56 | -
rxn01388_c0: isocitrate hydro-lyase (cis-aconitate-forming) | Isocitrate <-> H2O + cis-Aconitate | cytosol | 4.2.1.3 | DS996359_1_87 | -
rxn00974_c0: citrate hydro-lyase (cis-aconitate-forming) | Citrate <-> H2O + cis-Aconitate | cytosol | 4.2.1.3 | DS996359_1_87 | -
rxn15280_c0: isocitrate hydro-lyase (cis-aconitate-forming) | D-threo-Isocitric acid <-> H2O + cis-Aconitate | cytosol | 4.2.1.3 | DS996359_1_87 | -
rxn15281_c0: isocitrate hydro-lyase (cis-aconitate-forming) | D-erythro-Isocitric acid <-> H2O + cis-Aconitate | cytosol | 4.2.1.3 | DS996359_1_87 | -
rxn15171_c0: citrate hydroxymutase | Citrate <-> D-threo-Isocitric acid | cytosol | 4.2.1.3 | DS996359_1_87 | -
rxn15022_c0: Isocitrate:NADP+ oxidoreductase (decarboxylating) | NADP + D-threo-Isocitric acid -> CO2 + NADPH + 2-Oxoglutarate | cytosol | 1.1.1.42 | DS996359_1_56 | -
rxn15172_c0: citrate hydroxymutase | Citrate <-> D-erythro-Isocitric acid | cytosol | 4.2.1.3 | DS996359_1_87 | -
rxn15023_c0: Isocitrate:NADP+ oxidoreductase (decarboxylating) | NADP + D-erythro-Isocitric acid -> CO2 + NADPH + 2-Oxoglutarate | cytosol | 1.1.1.42 | DS996359_1_56 | -
rxn00799_c0: (S)-malate hydro-lyase (fumarate-forming) | L-Malate <-> H2O + Fumarate | cytosol | 4.2.1.2 | DS996355_1_428 | -